Benzoate degradation in Escherichia coli BCE030 MS 09
Subsystem of AGORA2 Escherichia coli BCE030 MS 09, a genome-scale metabolic model of Escherichia coli BCE030 MS 09, version 2.01. It holds 3 reactions and 2 genes.

1. 3-oxoadipyl-CoA thiolase (3OXCOAT), EC 2.3.1.174
   CoA + 3-Oxoadipyl-CoA -> Acetyl-CoA + Succinyl-CoA  (cytosol)

2. 1,2-dihydrodihydroxybenzoate dehydrogenase (BZDIOLDH), EC 1.3.1.25
   cis-1,2-dihydroxycyclohexa-3,5-diene-1-carboxylate + NAD+ -> Catechol + CO2 + H+ + NADH  (cytosol)
   Genes: WP_000347642.1

3. benzoylformate carboxy-lyase (BZLFCL)
   Benzoylformate + H+ <-> Benzaldehyde + CO2  (cytosol)
   Genes: ECBCE030MS09_RS15155